One subsystem of iEbie (maureencarey/paradigm), a genome-scale metabolic model of an organism or community that the file does not name: 3 reactions and 1 gene.
The model file names no subsystems; reactions are grouped by the subsystem or pathway that their identifiers have in BiGG, VMH, KEGG or MetaCyc, so a group may be only a fragment of its pathway.

1. Selenomethionine adenosyltransferase, EC 2.5.1.6
   ATP + H2O + Selenomethionine -> Phosphate + Diphosphate + Se-Adenosylselenomethionine  (cytoplasm)
   Rhea 31211, 31212; KEGG R04771; MetaNetX MNXR104321

2. Selenophosphate synthase, EC 2.7.9.3
   ATP + H2O + Selenide -> AMP + Phosphate + Selenophosphate  (cytoplasm)
   Genes: EBI_24208
   Rhea 18739, 18740; KEGG R03595; MetaNetX MNXR104322

3. Selenophosphate synthase, EC 2.7.9.3
   ATP + H2O + Selenide -> AMP + 2 H+ + Phosphate + Selenophosphate  (cytoplasm)
   Genes: EBI_24208
   Rhea 18739, 18740; KEGG R03595; MetaNetX MNXR104322

Subsystem: Selenoamino acid metabolism